Cardiolipin Biosynthesis CL(i-13:0/14:0/i-17:0/22:0) (SMP0310710, PW316367)

Organism: Mus musculus
Category: Metabolite Pathway / Metabolic
Propagated by homology from PW233315

Summary:
Cardiolipin (CL) is an important component of the inner mitochondrial membrane where it constitutes about 20% of the total lipid composition. It is essential for the optimal function of numerous enzymes that are involved in mitochondrial energy metabolism (Wikipedia). Cardiolipin biosynthesis occurs mainly in the mitochondria, but there also exists an alternative synthesis route for CDP-diacylglycerol that takes place in the endoplasmic reticulum. This second route may supplement this pathway. All membrane-localized enzymes are coloured dark green in the image. First, dihydroxyacetone phosphate (or glycerone phosphate) from glycolysis is used by the cytosolic enzyme glycerol-3-phosphate dehydrogenase [NAD(+)] to synthesize sn-glycerol 3-phosphate. Second, the mitochondrial outer membrane enzyme glycerol-3-phosphate acyltransferase esterifies an acyl-group to the sn-1 position of sn-glycerol 3-phosphate to form 1-acyl-sn-glycerol 3-phosphate (lysophosphatidic acid or LPA). Third, the enzyme 1-acyl-sn-glycerol-3-phosphate acyltransferase converts LPA into phosphatidic acid (PA or 1,2-diacyl-sn-glycerol 3-phosphate) by esterifying an acyl-group to the sn-2 position of the glycerol backbone. PA is then transferred to the inner mitochondrial membrane to continue cardiolipin synthesis. Fourth, magnesium-dependent phosphatidate cytidylyltransferase catalyzes the conversion of PA into CDP-diacylglycerol. Fifth, CDP-diacylglycerol--glycerol-3-phosphate 3-phosphatidyltransferase synthesizes phosphatidylglycerophosphate (PGP). Sixth, phosphatidylglycerophosphatase and protein-tyrosine phosphatase dephosphorylates PGP to form phosphatidylglycerol (PG). Last, cardiolipin synthase catalyzes the synthesis of cardiolipin by transferring a phosphatidyl group from a second CDP-diacylglycerol to PG. It requires a divalent metal cation cofactor.

Reactions among these elements:
1. Dihydroxyacetone phosphate + NADH => Glycerol 3-phosphate + NAD; catalysed by Glycerol-3-phosphate dehydrogenase [NAD(+)], cytoplasmic (Gpd1)
2. Isotridecanoyl-CoA + Glycerol 3-phosphate => Coenzyme A + LysoPA(i-13:0/0:0); catalysed by Glycerol-3-phosphate acyltransferase

Proteins:
Glycerol-3-phosphate dehydrogenase [NAD(+)], cytoplasmic (Gpd1, P13707); Glycerol-3-phosphate dehydrogenase [NAD(+)], cytoplasmic (Gpd1, Q5DTS5); 1-Acyl-sn-glycerol-3-phosphate acyltransferase epsilon (Agpat5, Q9D1E8); 1-acyl-sn-glycerol-3-phosphate acyltransferase epsilon (Agpat5, Q8CGN6); Phosphatidate cytidylyltransferase 2 (Cds2, Q99L43); Phosphatidate cytidylyltransferase 2 (Cds2, Q6NSU1); CDP-diacylglycerol--glycerol-3-phosphate 3-phosphatidyltransferase, mitochondrial (Pgs1, Q8BHF7); CDP-diacylglycerol--glycerol-3-phosphate 3-phosphatidyltransferase, mitochondrial (Pgs1, Q8R4R7); Phosphatidylglycerophosphatase and protein-tyrosine phosphatase 1 (Ptpmt1, Q66GT5); Phosphatidylglycerophosphatase and protein-tyrosine phosphatase 1 (Ptpmt1, Q9D622); Glycerol-3-phosphate acyltransferase; Cardiolipin synthase

Genes in the diagram:
Gpam, Crls1

Metabolites:
Coenzyme A; Cytidine monophosphate; Cytidine triphosphate; Dihydroxyacetone phosphate; Glycerol 3-phosphate; Hydrogen Ion; Isotridecanoyl-CoA; LysoPA(i-13:0/0:0); NAD; NADH; PG(16:0/16:0); Phosphate; Pyrophosphate; Tetradecanoyl-CoA ; Water

References:
PMID 3027100, PMID 3755721, PMID 3015943, PMID 1721057, PMID 16682971, PMID 16141072